One subsystem of Path2Models BMID000000141196, a genome-scale metabolic model of Frankia sp. (strain CcI3): 42 reactions and 83 genes.
The model assigns no subsystems; reactions are grouped by the KEGG pathway of their KEGG reaction, so a group may be only a fragment of its pathway. Arrows are two-way because the pipeline did not curate directions.

- D-fructofuranose 1,6-bisphosphate(4-) <=> D-glyceraldehyde 3-phosphate + glycerone phosphate in the intracellular. D-fructose-1,6-bisphosphate D-glyceraldehyde-3-phosphate-lyase (glycerone-phosphate-forming) (EC 4.1.2.13), encoded by Francci3_2070 or Francci3_4205 or Francci3_4364 or MetaCyc_GI1F_2103_MONOMER or MetaCyc_GI1F_4263_MONOMER or MetaCyc_GI1F_4429_MONOMER.
- H(+) + NADH(2-) + 3-phosphonato-D-glyceroyl phosphate(4-) <=> D-glyceraldehyde 3-phosphate + NAD(+) + phosphate in the intracellular. D-glyceraldehyde-3-phosphate:NAD+ oxidoreductase (phosphorylating) (EC 1.2.1.12, 1.2.1.13, 1.2.1.59), encoded by Francci3_1637 or Francci3_4022 or MetaCyc_GI1F_1669_MONOMER or MetaCyc_GI1F_4076_MONOMER.
- glycerone phosphate <=> D-glyceraldehyde 3-phosphate in the intracellular. D-glyceraldehyde-3-phosphate aldose-ketose-isomerase (EC 5.3.1.1), encoded by Francci3_1639 or MetaCyc_GI1F_1671_MONOMER.
- H2O + NADP(+) + D-glyceraldehyde 3-phosphate <=> 2 H(+) + 3-phospho-D-glycerate + NADPH in the intracellular. D-glyceraldehyde 3-phosphate:NADP+ oxidoreductase (EC 1.2.1.9), encoded by Francci3_3825.
- 3-phospho-D-glycerate <=> 2-phospho-D-glycerate in the intracellular. 2-Phospho-D-glycerate 2,3-phosphomutase (EC 5.4.2.1, 5.4.2.4), encoded by Francci3_0468 or Francci3_1234 or MetaCyc_GI1F_521_MONOMER or MetaCyc_GI1F_1258_MONOMER or MetaCyc_GI1F_2383_MONOMER or MetaCyc_GI1F_2679_MONOMER or MetaCyc_GI1F_3285_MONOMER or MetaCyc_GI1F_481_MONOMER.
- H2O + phosphoenolpyruvate <=> 2-phospho-D-glycerate in the intracellular. 2-phospho-D-glycerate hydro-lyase (phosphoenolpyruvate-forming) (EC 4.2.1.11), encoded by Francci3_3923 or MetaCyc_GI1F_3975_MONOMER.
- 3-phosphonato-D-glyceroyl phosphate(4-) + ADP <=> 3-phospho-D-glycerate + ATP in the intracellular. ATP:3-phospho-D-glycerate 1-phosphotransferase (EC 2.7.2.3), encoded by Francci3_1638 or MetaCyc_GI1F_1670_MONOMER.
- 2 H(+) + 3-phospho-D-glycerate + 2 reduced ferredoxin <=> 2 oxidized ferredoxin + H2O + D-glyceraldehyde 3-phosphate in the intracellular. D-glyceraldehyde-3-phosphate:ferredoxin oxidoreductase (EC 1.2.7.5, 1.2.7.6), encoded by Francci3_3825.
- H(+) + 3-phosphonato-D-glyceroyl phosphate(4-) + NADPH <=> NADP(+) + D-glyceraldehyde 3-phosphate + phosphate in the intracellular. D-glyceraldehyde-3-phosphate:NADP+ oxidoreductase (phosphorylating) (EC 1.2.1.13, 1.2.1.59), encoded by Francci3_1637 or Francci3_4022.
- H2O + NADP(+) + acetaldehyde <=> 2 H(+) + acetate + NADPH in the intracellular. Acetaldehyde:NADP+ oxidoreductase (EC 1.2.1.3, 1.2.1.4, 1.2.1.5), encoded by Francci3_2784 or Francci3_2872 or Francci3_2944.
- H2O + acetaldehyde + NAD(+) <=> 2 H(+) + NADH(2-) + acetate in the intracellular. Acetaldehyde:NAD+ oxidoreductase (EC 1.17.1.4, 1.2.1.18, 1.2.1.19, 1.2.1.21, 1.2.1.22, 1.2.1.24, 1.2.1.28, 1.2.1.3, 1.2.1.31, 1.2.1.32, 1.2.1.36, 1.2.1.39, 1.2.1.41, 1.2.1.46, 1.2.1.47, 1.2.1.48, 1.2.1.5, 1.2.1.69, 1.2.1.8, 1.5.1.12), encoded by Francci3_2784 or Francci3_2872 or Francci3_2944 or MetaCyc_GI1F_1058_MONOMER or MetaCyc_GI1F_3876_MONOMER.
- diphosphate(3-) + AMP + acetyl-CoA(4-) <=> CoA + acetate + ATP in the intracellular. Acetate:CoA ligase (AMP-forming) (EC 6.2.1.1), encoded by Francci3_3663 or Francci3_4026 or MetaCyc_GI1F_3547_MONOMER or MetaCyc_GI1F_3711_MONOMER.
- CoA + acetate + ATP <=> acetyl-CoA(4-) + ADP + phosphate in the intracellular. Acetate:CoA ligase (ADP-forming) (EC 6.2.1.13), encoded by Francci3_3663 or Francci3_4026.
- dihydrolipoylprotein + acetyl-CoA(4-) <=> CoA + [Dihydrolipoyllysine-residue acetyltransferase] S-acetyldihydrolipoyllysine in the intracellular. acetyl-CoA:enzyme N6-(dihydrolipoyl)lysine S-acetyltransferase (EC 2.3.1.12), encoded by Francci3_0056 or Francci3_2486 or Francci3_0057 or Francci3_0058 or Francci3_0696 or Francci3_1895 or Francci3_2487 or Francci3_2488 or Francci3_2785 or Francci3_3057 or Francci3_3134.
- H(+) + [Dihydrolipoyllysine-residue acetyltransferase] S-acetyldihydrolipoyllysine + Thiamine diphosphate <=> 2-Hydroxyethyl-ThPP + Enzyme N6-(lipoyl)lysine in the intracellular. R03270 (EC 1.2.4.1), encoded by Francci3_0057 or Francci3_0058 or Francci3_1895 or Francci3_2487 or Francci3_2488 or Francci3_2785 or Francci3_3057 or Francci3_0056 or Francci3_0696 or Francci3_2486 or Francci3_3134.
- H(+) + H(+) + pyruvate + Thiamine diphosphate <=> CO(2) + 2-Hydroxyethyl-ThPP in the intracellular. pyruvate:thiamin diphosphate acetaldehydetransferase (decarboxylating) (EC 1.2.4.1, 2.2.1.6, 4.1.1.1), encoded by Francci3_0057 or Francci3_0058 or Francci3_1895 or Francci3_2487 or Francci3_2488 or Francci3_2785 or Francci3_3057 or Francci3_3639 or Francci3_3640 or Francci3_0056 or Francci3_0696 or Francci3_2486 or Francci3_3134 or MetaCyc_GI1F_3093_MONOMER or MetaCyc_GI1F_59_MONOMER or MetaCyc_GI1F_2521_MONOMER or MetaCyc_GI1F_2819_MONOMER.
- H(+) + oxaloacetate + GTP <=> CO(2) + GDP(2-) + phosphoenolpyruvate in the intracellular. GTP:oxaloacetate carboxy-lyase (adding GTP;phosphoenolpyruvate-forming) (EC 4.1.1.32), encoded by Francci3_3897 or MetaCyc_GI1F_3948_MONOMER.
- H(+) + CO(2) + phosphoenolpyruvate + IDP <=> ITP(3-) + oxaloacetate in the intracellular. ITP:oxaloacetate carboxy-lyase (adding ITP; phosphoenolpyruvate-forming) (EC 4.1.1.32, 4.1.1.49), encoded by Francci3_3897.
- CO(2) + ADP + phosphoenolpyruvate <=> ATP + oxaloacetate in the intracellular. ATP:oxaloacetate carboxy-lyase (transphosphorylating;phosphoenolpyruvate-forming) (EC 4.1.1.49), encoded by Francci3_3897.
- H(+) + CO(2) + reduced ferredoxin + acetyl-CoA(4-) <=> CoA + oxidized ferredoxin + pyruvate in the intracellular. pyruvate:ferredoxin 2-oxidoreductase (CoA-acetylating) (EC 1.2.7.-, 1.2.7.1), encoded by Francci3_0056 or Francci3_0057 or Francci3_0058 or Francci3_0696 or Francci3_1895 or Francci3_2486 or Francci3_2487 or Francci3_2488 or Francci3_2785 or Francci3_3057 or Francci3_3134 or Francci3_2027.
- pyruvate + ATP <=> H(+) + ADP + phosphoenolpyruvate in the intracellular. ATP:pyruvate 2-O-phosphotransferase (EC 2.7.1.40), encoded by Francci3_1678 or Francci3_1210 or Francci3_2689 or MetaCyc_GI1F_1710_MONOMER.
- H(+) + NADH(2-) + pyruvate <=> (S)-lactate + NAD(+) in the intracellular. (S)-Lactate:NAD+ oxidoreductase (EC 1.1.1.27), encoded by Francci3_2407.
- H(+) + NADH(2-) + acetaldehyde <=> ethanol + NAD(+) in the intracellular. ethanol:NAD+ oxidoreductase (EC 1.1.1.1, 1.1.1.6, 1.1.1.71, 1.1.1.78), encoded by Francci3_0264 or Francci3_2514 or Francci3_2945.
- H(+) + NADPH + acetaldehyde <=> ethanol + NADP(+) in the intracellular. Ethanol:NADP+ oxidoreductase (EC 1.1.1.1, 1.1.1.184, 1.1.1.191, 1.1.1.2, 1.1.1.21, 1.1.1.215, 1.1.1.263, 1.1.1.265, 1.1.1.283, 1.1.1.71, 1.1.1.72, 1.1.1.79, 1.1.1.91), encoded by Francci3_0264 or Francci3_2514 or Francci3_2945.
- 2 H(+) + 2 ferrocytochrome c + acetaldehyde <=> 2 ferricytochrome c + ethanol in the intracellular. ethanol:cytochrome c oxidoreductase (EC 1.1.2.8), encoded by Francci3_0264 or Francci3_2514 or Francci3_2945.
- 2 H(+) + 2 a reduced cytochrome cL + acetaldehyde <=> ethanol + 2 Cytochrome cL in the intracellular. ethanol:cytochrome c oxidoreductase (EC 1.1.2.7), encoded by Francci3_0264 or Francci3_2514 or Francci3_2945.
- H(+) + NADH(2-) + Enzyme N6-(lipoyl)lysine <=> dihydrolipoylprotein + NAD(+) in the intracellular. enzyme N6-(dihydrolipoyl)lysine:NAD+ oxidoreductase (EC 1.8.1.4), encoded by Francci3_0696 or Francci3_3134 or Francci3_0554 or Francci3_0555 or Francci3_3135 or Francci3_3748 or Francci3_4473 or Francci3_4474 or Francci3_0056 or Francci3_0057 or Francci3_0058 or Francci3_1895 or Francci3_2486 or Francci3_2487 or Francci3_2488 or Francci3_2785 or Francci3_3057.
- H(+) + D-fructofuranose 1,6-bisphosphate(4-) + ADP <=> ATP + beta-D-fructofuranose 6-phosphate(2-) in the intracellular. ATP:D-fructose-6-phosphate 1-phosphotransferase (EC 2.7.1.11), encoded by Francci3_2843 or Francci3_3085 or Francci3_3876 or MetaCyc_GI1F_2877_MONOMER.
- H2O + D-fructofuranose 1,6-bisphosphate(4-) <=> beta-D-fructofuranose 6-phosphate(2-) + phosphate in the intracellular. D-Fructose-1,6-bisphosphate 1-phosphohydrolase (EC 3.1.3.11), encoded by Francci3_3876 or Francci3_2843 or Francci3_3085 or MetaCyc_GI1F_3927_MONOMER.
- beta-D-fructofuranose 6-phosphate(2-) <=> alpha-D-glucose 6-phosphate(2-) in the intracellular. alpha-D-Glucose 6-phosphate ketol-isomerase (EC 5.3.1.9), encoded by Francci3_0045 or MetaCyc_GI1F_46_MONOMER.
- alpha-D-glucose 6-phosphate(2-) <=> alpha-D-glucose 1-phosphate(2-) in the intracellular. alpha-D-Glucose 1-phosphate 1,6-phosphomutase (EC 5.4.2.10, 5.4.2.2, 5.4.2.5, 5.4.2.6, 5.4.2.8), encoded by Francci3_1231 or MetaCyc_GI1F_707_MONOMER or MetaCyc_GI1F_1255_MONOMER.
- alpha-D-glucose 6-phosphate(2-) <=> beta-D-glucose 6-phosphate(2-) in the intracellular. alpha-D-Glucose 6-phosphate ketol-isomerase (EC 5.1.3.15, 5.3.1.9), encoded by Francci3_0045.
- beta-D-fructofuranose 6-phosphate(2-) <=> beta-D-glucose 6-phosphate(2-) in the intracellular. D-glucose-6-phosphate aldose-ketose-isomerase (EC 5.3.1.9), encoded by Francci3_0045 or MetaCyc_GI1F_46_MONOMER.
- H(+) + beta-D-glucose 6-phosphate(2-) + ADP <=> beta-D-glucose + ATP in the intracellular. ATP:beta-D-glucose 6-phosphotransferase (EC 2.7.1.1, 2.7.1.2), encoded by Francci3_3092 or Francci3_3653 or Francci3_3492 or MetaCyc_GI1F_3129_MONOMER or MetaCyc_GI1F_3701_MONOMER.
- beta-D-glucose + an oligophosphate <=> an oligophosphate + beta-D-glucose 6-phosphate(2-) in the intracellular. Polyphosphate:D-glucose 6-phosphotransferase (EC 2.7.1.63), encoded by Francci3_3492 or Francci3_3092 or Francci3_3653.
- an oligophosphate + alpha-D-glucose <=> an oligophosphate + alpha-D-glucose 6-phosphate(2-) in the intracellular. Polyphosphate:D-glucose 6-phosphotransferase (EC 2.7.1.63), encoded by Francci3_3492 or Francci3_3092 or Francci3_3653.
- H(+) + alpha-D-glucose 6-phosphate(2-) + ADP <=> ATP + alpha-D-glucose in the intracellular. ATP:alpha-D-glucose 6-phosphotransferase (EC 2.7.1.1, 2.7.1.2), encoded by Francci3_3092 or Francci3_3653 or Francci3_3492.
- H2O + alpha-D-glucose 6-phosphate(2-) <=> phosphate + alpha-D-glucose in the intracellular. alpha-D-Glucose 6-phosphate phosphohydrolase (EC 3.1.3.9), encoded by Francci3_3092 or Francci3_3492 or Francci3_3653.
- H(+) + AMP + alpha-D-glucose 6-phosphate(2-) <=> ADP + alpha-D-glucose in the intracellular. ADP:D-glucose 6-phosphotransferase (EC 2.7.1.147), encoded by Francci3_3092 or Francci3_3492 or Francci3_3653.
- beta-D-glucose <=> alpha-D-glucose in the intracellular. D-glucose 1-epimerase (EC 5.1.3.3), no gene assigned.
- H(+) + AMP + beta-D-glucose 6-phosphate(2-) <=> beta-D-glucose + ADP in the intracellular. ADP:D-glucose 6-phosphotransferase (EC 2.7.1.147), encoded by Francci3_3092 or Francci3_3492 or Francci3_3653.
- H(+) + AMP + D-fructofuranose 1,6-bisphosphate(4-) <=> ADP + beta-D-fructofuranose 6-phosphate(2-) in the intracellular. ADP:D-fructose-6-phosphate 1-phosphotransferase (EC 2.7.1.146), encoded by Francci3_2843 or Francci3_3085 or Francci3_3876.

Genes: Francci3_2070, Francci3_4205, Francci3_4364, MetaCyc_GI1F_2103_MONOMER, MetaCyc_GI1F_4263_MONOMER, MetaCyc_GI1F_4429_MONOMER, Francci3_2784, Francci3_2872, Francci3_2944, MetaCyc_GI1F_1058_MONOMER, MetaCyc_GI1F_3876_MONOMER, Francci3_0264, Francci3_2514, Francci3_2945, Francci3_0057, Francci3_0058, Francci3_1895, Francci3_2487, Francci3_2488, Francci3_2785, Francci3_3057, Francci3_3639, Francci3_3640, Francci3_0056, Francci3_0696, Francci3_2486, Francci3_3134, MetaCyc_GI1F_3093_MONOMER, MetaCyc_GI1F_59_MONOMER, MetaCyc_GI1F_2521_MONOMER, MetaCyc_GI1F_2819_MONOMER, Francci3_1678, Francci3_1210, Francci3_2689, MetaCyc_GI1F_1710_MONOMER, Francci3_3923, MetaCyc_GI1F_3975_MONOMER, Francci3_0468, Francci3_1234, MetaCyc_GI1F_521_MONOMER, MetaCyc_GI1F_1258_MONOMER, MetaCyc_GI1F_2383_MONOMER, MetaCyc_GI1F_2679_MONOMER, MetaCyc_GI1F_3285_MONOMER, MetaCyc_GI1F_481_MONOMER, Francci3_1637, Francci3_4022, MetaCyc_GI1F_1669_MONOMER, MetaCyc_GI1F_4076_MONOMER, Francci3_1639, MetaCyc_GI1F_1671_MONOMER, Francci3_2843, Francci3_3085, Francci3_3876, MetaCyc_GI1F_2877_MONOMER, MetaCyc_GI1F_3927_MONOMER, Francci3_0045, MetaCyc_GI1F_46_MONOMER, Francci3_1231, MetaCyc_GI1F_707_MONOMER, MetaCyc_GI1F_1255_MONOMER, Francci3_3092, Francci3_3653, Francci3_3492, MetaCyc_GI1F_3129_MONOMER, MetaCyc_GI1F_3701_MONOMER, Francci3_0554, Francci3_0555, Francci3_3135, Francci3_3748, Francci3_4473, Francci3_4474, Francci3_1638, MetaCyc_GI1F_1670_MONOMER, Francci3_3897, MetaCyc_GI1F_3948_MONOMER, Francci3_3825, Francci3_3663, Francci3_4026, MetaCyc_GI1F_3547_MONOMER, MetaCyc_GI1F_3711_MONOMER, Francci3_2407, Francci3_2027

Subsystem: Glycolysis / Gluconeogenesis